One subsystem of 1496.17319.PATRIC.KEGGprot.bhi (csbl/cdifficile_diet_interactions), a genome-scale metabolic model of an organism or community that the file does not name: 4 reactions and 5 genes.
The model file names no subsystems; reactions are grouped by the subsystem or pathway that their identifiers have in BiGG, VMH, KEGG or MetaCyc, so a group may be only a fragment of its pathway.
The model names genes by KEGG entries, such as cdf:CD630_05580. These are probably homologs, not this organism's own genes.

reaction | equation | compartment | EC | gene rule | PMID
D-Glutamine amidohydrolase | D-Glutamine + H2O → D-Glutamate + NH3 | cytosol | 3.5.1.2, 3.5.1.35, 3.5.1.38 | cdf:CD630_05580 or hht:F506_08165 | -
Glutamate Racemase | L-Glutamate ⇌ D-Glutamate | cytosol | 5.1.1.3 | cdf:CD630_35620 | -
UDP-N-acetylmuramoyl-L-alanine:D-glutamate ligase(ADP-forming) | UDP-N-acetylmuramoyl-L-alanine + ATP + D-Glutamate → UDP-N-acetylmuramoyl-L-alanyl-D-glutamate + ADP + Phosphate + H+ | cytosol | 6.3.2.9 | cdf:CD630_26530 | -
UDP-N-acetylmuramate:L-alanine ligase (ADP-forming) | ATP + L-Alanine + UDP-MurNAc → ADP + Phosphate + H+ + UDP-N-acetylmuramoyl-L-alanine | cytosol | 6.3.2.8 | cdf:CD630_35180 | -

Subsystem: D-Glutamine and D-glutamate metabolism